bin_2_unicycler (gzampieri/coco_paper): Transport, Outer Membrane Porin
Organism: an organism or community that the file does not name
78 reactions and 3 genes.
The model file names no subsystems; reactions are grouped by the subsystem or pathway that their identifiers have in BiGG, VMH, KEGG or MetaCyc, so a group may be only a fragment of its pathway.

1. 4-hydroxy-benzyl alcohol transport via diffusion (extracellular to periplasm) (4HBAtex)
   4-Hydroxy-benzyl alcohol [extracellular space] <=> 4-Hydroxy-benzyl alcohol [periplasm]
   Genes: bin_2_unicycler__11_57 or bin_2_unicycler__7_34

2. N-Acetyl-D-glucosamine transport via diffusion (extracellular to periplasm) (ACGAtex)
   N-Acetyl-D-glucosamine [extracellular space] <=> N-Acetyl-D-glucosamine [periplasm]

3. Acetate transport via diffusion (extracellular to periplasm) (ACtex)
   Acetate [extracellular space] <=> Acetate [periplasm]
   Genes: bin_2_unicycler__11_57 or bin_2_unicycler__7_34

4. Adenine transport via diffusion (extracellular to periplasm) (ADEtex)
   Adenine [extracellular space] <=> Adenine [periplasm]

5. D-alanyl-D-alanine (DalaDala) transport via diffusion (extracellular to periplasm) (ALAALAtex)
   D-Alanyl-D-alanine [extracellular space] <=> D-Alanyl-D-alanine [periplasm]

6. L-alanine transport via diffusion (extracellular to periplasm) (ALAtex)
   L-Alanine [extracellular space] <=> L-Alanine [periplasm]

7. GlcNAc-anhMurNAc transport via diffusion (extracellular to periplasm) (ANHGMtex)
   N-Acetyl-D-glucosamine(anhydrous)N-Acetylmuramic acid [extracellular space] <=> N-Acetyl-D-glucosamine(anhydrous)N-Acetylmuramic acid [periplasm]

8. L-arginine transport via diffusion (extracellular to periplasm) (ARGtex)
   L-Arginine [extracellular space] <=> L-Arginine [periplasm]

9. Arsenite transport via diffusion (extracellular to periplasm) (ASO3tex)
   Arsenite [extracellular space] <=> Arsenite [periplasm]

10. L-aspartate transport via diffusion (extracellular to periplasm) (ASPtex)
   L-Aspartate [extracellular space] <=> L-Aspartate [periplasm]

11. Butyrate transport via diffusion (extracellular to periplasm) (BUTtex)
   Butyrate (n-C4:0) [extracellular space] <=> Butyrate (n-C4:0) [periplasm]
   Genes: bin_2_unicycler__11_57 or bin_2_unicycler__7_34

12. Calcium (Ca+2) transport via diffusion (extracellular to periplasm) (CA2tex), EC 3.6.3.8
   Calcium [extracellular space] <=> Calcium [periplasm]
   Genes: bin_2_unicycler__11_57 or bin_2_unicycler__7_34

13. Cadmium (Cd+2) transport via diffusion (extracellular to periplasm) (CD2tex)
   Cadmium [extracellular space] <=> Cadmium [periplasm]
   Genes: bin_2_unicycler__11_57 or bin_2_unicycler__7_34

14. Choline transport via diffusion (extracellular to periplasm) (CHLtex)
   Choline [extracellular space] <=> Choline [periplasm]

15. Chloride (Cl-1) transport via diffusion (extracellular to periplasm) (CLtex)
   Chloride [extracellular space] <=> Chloride [periplasm]
   Genes: bin_2_unicycler__11_57 or bin_2_unicycler__7_34

16. Chloramphenicol transport via diffusion (extracellular to periplasm) (CMtex)
   Chloramphenicol [extracellular space] <=> Chloramphenicol [periplasm]

17. CO2 transport via diffusion (extracellular to periplasm) (CO2tex)
   CO2 [extracellular space] <=> CO2 [periplasm]
   Genes: bin_2_unicycler__11_57 or bin_2_unicycler__7_34

18. Cobalt (Co+2) transport via diffusion (extracellular to periplasm) (COBALT2tex)
   Co2+ [extracellular space] <=> Co2+ [periplasm]
   Genes: bin_2_unicycler__11_57 or bin_2_unicycler__7_34

19. L-carnitine transport via diffusion (extracellular to periplasm) (CRNtex)
   L-Carnitine [extracellular space] <=> L-Carnitine [periplasm]

20. Copper (Cu+2) transport via diffusion (extracellular to periplasm) (CU2tex)
   Cu2+ [extracellular space] <=> Cu2+ [periplasm]
   Genes: bin_2_unicycler__11_57 or bin_2_unicycler__7_34

21. Copper (Cu+1) transport via diffusion (extracellular to periplasm) (CUtex)
   Cu+ [extracellular space] <=> Cu+ [periplasm]
   Genes: bin_2_unicycler__11_57 or bin_2_unicycler__7_34

22. L-cysteine transport via diffusion (extracellular to periplasm) (CYStex)
   L-Cysteine [extracellular space] <=> L-Cysteine [periplasm]

23. Doxorubicin transport via diffusion (extracellular to periplasm) (DOXRBCNtex)
   Doxorubicin [extracellular space] <=> Doxorubicin [periplasm]

24. Ethanol transport via diffusion (extracellular to periplasm) (ETOHtex)
   Ethanol [extracellular space] <=> Ethanol [periplasm]
   Genes: bin_2_unicycler__11_57 or bin_2_unicycler__7_34

25. Iron (II) transport via diffusion (extracellular to periplasm) (FE2tex)
   Fe2+ [extracellular space] <=> Fe2+ [periplasm]
   Genes: bin_2_unicycler__11_57 or bin_2_unicycler__7_34

26. Iron (III) transport via diffusion (extracellular to periplasm) (FE3tex)
   Fe3+ [extracellular space] <=> Fe3+ [periplasm]
   Genes: bin_2_unicycler__11_57 or bin_2_unicycler__7_34

27. Formate transport via diffusion (extracellular to periplasm) (FORtex)
   Formate [extracellular space] <=> Formate [periplasm]
   Genes: bin_2_unicycler__11_57 or bin_2_unicycler__7_34

28. D-fructose transport via diffusion (extracellular to periplasm) (FRUtex)
   D-Fructose [extracellular space] <=> D-Fructose [periplasm]

29. Fusidic acid transport via diffusion (extracellular to periplasm) (FUSAtex)
   Fusidic acid [extracellular space] <=> Fusidic acid [periplasm]

30. Glycero-3-phosphoethanolamine transport via diffusion (extracellular to periplasm) (G3PEtex)
   Sn-Glycero-3-phosphoethanolamine [extracellular space] <=> Sn-Glycero-3-phosphoethanolamine [periplasm]

31. Glycerophoglycerol transport via diffusion (extracellular to periplasm) (G3PGtex)
   Glycerophosphoglycerol [extracellular space] <=> Glycerophosphoglycerol [periplasm]

32. D-galacturonate transport via diffusion (extracellular to periplasm) (GALURtex)
   D-Galacturonate [extracellular space] <=> D-Galacturonate [periplasm]
   Genes: bin_2_unicycler__11_57 or bin_2_unicycler__7_34

33. Glucose transport via diffusion (extracellular to periplasm) (GLCtex)
   D-Glucose [extracellular space] <=> D-Glucose [periplasm]

34. D-glucuronat transport via diffusion (extracellular to periplasm) (GLCURtex)
   D-Glucuronate [extracellular space] <=> D-Glucuronate [periplasm]
   Genes: bin_2_unicycler__11_57 or bin_2_unicycler__7_34

35. L-glutamine transport via diffusion (extracellular to periplasm) (GLNtex)
   L-Glutamine [extracellular space] <=> L-Glutamine [periplasm]

36. Glycine betaine transport via diffusion (extracellular to periplasm) (GLYBtex)
   Glycine betaine [extracellular space] <=> Glycine betaine [periplasm]

37. Glycerol-2-phosphate transport via diffusion (extracellular to periplasm) (GLYC2Ptex)
   Glycerol 2-phosphate [extracellular space] <=> Glycerol 2-phosphate [periplasm]

38. Glycerol transport via diffusion (extracellular to periplasm) (GLYCtex)
   Glycerol [extracellular space] <=> Glycerol [periplasm]
   Genes: bin_2_unicycler__11_57 or bin_2_unicycler__7_34

39. Glycine transport via diffusion (extracellular to periplasm) (GLYtex)
   Glycine [extracellular space] <=> Glycine [periplasm]

40. H2O transport via diffusion (extracellular to periplasm) (H2Otex)
   H2O [extracellular space] <=> H2O [periplasm]
   Genes: bin_2_unicycler__11_57 or bin_2_unicycler__6_60 or bin_2_unicycler__7_34 (can also be spontaneous)

41. Hydrogen transport via diffusion (extracellular to periplasm) (H2tex)
   H2 [extracellular space] <=> H2 [periplasm]
   Genes: bin_2_unicycler__11_57 or bin_2_unicycler__7_34

42. Mercury (Hg+2) transport via diffusion (extracellular to periplasm) (HG2tex)
   Hg2+ [extracellular space] <=> Hg2+ [periplasm]

43. L-histidine transport via diffusion (extracellular to periplasm) (HIStex)
   L-Histidine [extracellular space] <=> L-Histidine [periplasm]

44. Proton transport via diffusion (extracellular to periplasm) (Htex)
   H+ [extracellular space] <=> H+ [periplasm]
   Genes: bin_2_unicycler__11_57 or bin_2_unicycler__7_34

45. Hypoxanthine transport via diffusion (extracellular to periplasm) (HYXNtex)
   Hypoxanthine [extracellular space] <=> Hypoxanthine [periplasm]
   Genes: bin_2_unicycler__11_57 or bin_2_unicycler__7_34

46. L-isoleucine transport via diffusion (extracellular to periplasm) (ILEtex)
   L-Isoleucine [extracellular space] <=> L-Isoleucine [periplasm]
   Genes: bin_2_unicycler__11_57 or bin_2_unicycler__7_34

47. Potassium transport via diffusion (extracellular to periplasm) (Ktex)
   Potassium [extracellular space] <=> Potassium [periplasm]
   Genes: bin_2_unicycler__11_57 or bin_2_unicycler__7_34

48. L-leucine transport via diffusion (extracellular to periplasm) (LEUtex)
   L-Leucine [extracellular space] <=> L-Leucine [periplasm]
   Genes: bin_2_unicycler__11_57 or bin_2_unicycler__7_34

49. L-lysine transport via diffusion (extracellular to periplasm) (LYStex)
   L-Lysine [extracellular space] <=> L-Lysine [periplasm]
   Genes: bin_2_unicycler__11_57 or bin_2_unicycler__7_34

50. Methanol transport via diffusion (extracellular to periplasm) (MEOHtex)
   Methanol [extracellular space] <=> Methanol [periplasm]
   Genes: bin_2_unicycler__11_57 or bin_2_unicycler__7_34

51. Magnesium (Mg+2) transport via diffusion (extracellular to periplasm) (MG2tex)
   Magnesium [extracellular space] <=> Magnesium [periplasm]
   Genes: bin_2_unicycler__11_57 or bin_2_unicycler__7_34

52. Minocycline transport via diffusion (extracellular to periplasm) (MINCYCtex)
   Minocycline [extracellular space] <=> Minocycline [periplasm]

53. Manganese (Mn+2) transport via diffusion (extracellular to periplasm) (MNtex)
   Mn2+ [extracellular space] <=> Mn2+ [periplasm]
   Genes: bin_2_unicycler__11_57 or bin_2_unicycler__7_34

54. Molybdate transport via diffusion (extracellular to periplasm) (MOBDtex)
   Molybdate [extracellular space] <=> Molybdate [periplasm]
   Genes: bin_2_unicycler__11_57 or bin_2_unicycler__7_34

55. Methanesulfonate transport via diffusion (extracellular to periplasm) (MSO3tex)
   Methanesulfonate [extracellular space] <=> Methanesulfonate [periplasm]
   Genes: bin_2_unicycler__11_57 or bin_2_unicycler__7_34

56. Nitrious oxide transport via diffusion (extracellular to periplasm) (N2Otex)
   Nitrous oxide [extracellular space] <=> Nitrous oxide [periplasm]

57. Sodium transport via diffusion (extracellular to periplasm) (NAtex)
   Sodium [extracellular space] <=> Sodium [periplasm]
   Genes: bin_2_unicycler__11_57 or bin_2_unicycler__7_34

58. Ammonia transport via diffusion (extracellular to periplasm) (NH4tex)
   Ammonium [extracellular space] <=> Ammonium [periplasm]
   Genes: bin_2_unicycler__11_57 or bin_2_unicycler__7_34 (can also be spontaneous)

59. Nickel transport via diffusion (extracellular to periplasm) (NI2tex)
   Nickel [extracellular space] <=> Nickel [periplasm]
   Genes: bin_2_unicycler__11_57 or bin_2_unicycler__7_34

60. Nitrite transport via diffusion (extracellular to periplasm) (NO2tex)
   Nitrite [extracellular space] <=> Nitrite [periplasm]
   Genes: bin_2_unicycler__11_57 or bin_2_unicycler__7_34

61. Nitrate transport via diffusion (extracellular to periplasm) (NO3tex)
   Nitrate [extracellular space] <=> Nitrate [periplasm]
   Genes: bin_2_unicycler__11_57 or bin_2_unicycler__7_34

62. Ornithine transport via diffusion (extracellular to periplasm) (ORNtex)
   Ornithine [extracellular space] <=> Ornithine [periplasm]

63. Phosphate transport via diffusion (extracellular to periplasm) (PItex)
   Phosphate [extracellular space] <=> Phosphate [periplasm]
   Genes: bin_2_unicycler__11_57 or bin_2_unicycler__7_34

64. Propionate transport via diffusion (PPAtex)
   Propionate (n-C3:0) [extracellular space] <=> Propionate (n-C3:0) [periplasm]
   Genes: bin_2_unicycler__11_57 or bin_2_unicycler__7_34

65. L-Prolinylglycine transport via diffusion (extracellular to periplasm) (PROGLYtex)
   L-Prolinylglycine [extracellular space] <=> L-Prolinylglycine [periplasm]

66. L-proline transport via diffusion (extracellular to periplasm) (PROtex)
   L-Proline [extracellular space] <=> L-Proline [periplasm]

67. Pyruvate transport via diffusion (extracellular to periplasm) (PYRtex)
   Pyruvate [extracellular space] <=> Pyruvate [periplasm]
   Genes: bin_2_unicycler__11_57 or bin_2_unicycler__7_34

68. Ribose transport via diffusion (extracellular to periplasm) (RIBtex)
   D-Ribose [extracellular space] <=> D-Ribose [periplasm]

69. L-serine transport via diffusion (extracellular to periplasm) (SERtex)
   L-Serine [extracellular space] <=> L-Serine [periplasm]

70. Sulfite transport via diffusion (extracellular to periplasm) (SO3tex)
   Sulfite [extracellular space] <=> Sulfite [periplasm]
   Genes: bin_2_unicycler__11_57 or bin_2_unicycler__7_34

71. Sulfate transport via diffusion (extracellular to periplasm) (SO4tex)
   Sulfate [extracellular space] <=> Sulfate [periplasm]
   Genes: bin_2_unicycler__11_57 or bin_2_unicycler__7_34

72. Sucrose transport transport via diffusion (extracellular to periplasm) (SUCRtex)
   Sucrose [extracellular space] <=> Sucrose [periplasm]

73. L-threonine transport via diffusion (extracellular to periplasm) (THRtex)
   L-Threonine [extracellular space] <=> L-Threonine [periplasm]

74. Trehalose transport via diffusion (extracellular to periplasm) (TREtex)
   Trehalose [extracellular space] <=> Trehalose [periplasm]

75. Thiosulfate transport via diffusion (extracellular to periplasm) (TSULtex)
   Thiosulfate [extracellular space] <=> Thiosulfate [periplasm]
   Genes: bin_2_unicycler__11_57 or bin_2_unicycler__7_34

76. Tetracycline transport via diffusion (extracellular to periplasm) (TTRCYCtex)
   Tetracycline [extracellular space] <=> Tetracycline [periplasm]

77. L-valine transport via diffusion (extracellular to periplasm) (VALtex)
   L-Valine [extracellular space] <=> L-Valine [periplasm]
   Genes: bin_2_unicycler__11_57 or bin_2_unicycler__7_34

78. Zinc (Zn+2) transport via diffusion (extracellular to periplasm) (Zn2tex)
   Zinc [extracellular space] <=> Zinc [periplasm]
   Genes: bin_2_unicycler__11_57 or bin_2_unicycler__7_34